AGORA2 Staphylococcus epidermidis VCU117: ROS detoxification
Organism: Staphylococcus epidermidis VCU117
3 reactions and 7 genes.

reaction | equation | compartment | EC | gene rule | PMID
SPODM: Superoxide Dismutase | 2 proton + 2 superoxide -> Hydrogen peroxide + O2 | cytosol | 1.15.1.1 | SEVCU117_RS03465 or SEVCU117_RS03465 | -
THIORDXi: hydrogen peroxide reductase (thioredoxin) | Hydrogen peroxide + Reduced thioredoxin -> 2 Water + Oxidized thioredoxin | cytosol | 1.11.1.7 | SEVCU117_RS02310 or SEVCU117_RS10045 or SEVCU117_RS01215 or SEVCU117_RS10065 | -
r0010: Hydrogen-Peroxide:Hydrogen-Peroxide Oxidoreductase Ec:1.11.1.6 | 2 Hydrogen peroxide -> 2 Water + O2 | cytosol | 1.11.1.6 | (EQW00_RS07585 [WP_001831169.1] or SEVCU117_RS06575) or (SEVCU117_RS06575 or EQW00_RS07585 [WP_001831169.1]) | -